1737424.61 (emmamglass/ProbioticsAndWomensHealth): Lysine biosynthesis
Organism: Blautia massiliensis (ex Durand et al. 2017)
13 reactions and 22 genes.
The model file names no subsystems; reactions are grouped by the subsystem or pathway that their identifiers have in BiGG, VMH, KEGG or MetaCyc, so a group may be only a fragment of its pathway.
Identifiers like cazo:G3A45_07970 are KEGG genes, often of other species, which seem to stand in for this genome's matching genes.

1. N-Succinyl-LL-2,6-diaminoheptanedioate amidohydrolase, EC 3.5.1.18
   N-Succinyl-L-2,6-diaminopimelate + H2O ⇌ Succinate + LL-2,6-Diaminopimelate  (cytosol)
   Genes: cazo:G3A45_07970 or blab:EYS05_02735

2. Ll-Dap Aminotransferase, EC 2.6.1.83
   LL-2,6-Diaminopimelate + 2-Oxoglutarate → tetrahydrodipicolinate + H2O + L-Glutamate + H+  (cytosol)
   Genes: blab:EYS05_00690 or rum:CK1_12060

3. N-Succinyl-L-2,6-Diaminoheptanedioate:2-Oxoglutarate Amino-Transferase, EC 2.6.1.17
   N-Succinyl-L-2,6-diaminopimelate + 2-Oxoglutarate ⇌ N-Succinyl-L-2-amino-6-oxopimelate + L-Glutamate  (cytosol)
   Genes: rum:CK1_21260 or blab:EYS05_02020

4. 2-Aminoadipic Aminotransferase, EC 2.6.1.39
   L-2-Aminoadipate + 2-Oxoglutarate ⇌ 2-Oxoadipate + L-Glutamate  (cytosol)
   Genes: cck:Ccar_08480 or eac:EAL2_c09840 or bpro:PMF13cell1_04093 or dgi:Desgi_0526 or boa:Bovatus_02363

5. Succinyl-Coa:2,3,4,5-Tetrahydropyridine-2,6-Dicarboxylate N-Succinyltransferase, EC 2.3.1.117
   H2O + Succinyl-CoA + tetrahydrodipicolinate ⇌ N-Succinyl-L-2-amino-6-oxopimelate + CoA  (cytosol)

6. (S)-2,3,4,5-tetrahydropyridine-2,6-dicarboxylate:NAD(P)+ oxidoreductase, EC 1.3.1.26
   NAD + tetrahydrodipicolinate ⇌ Dihydrodipicolinate + NADH + H+  (cytosol)
   Genes: rum:CK1_24380

7. (S)-2,3,4,5-tetrahydropyridine-2,6-dicarboxylate:NAD(P)+ oxidoreductase, EC 1.3.1.26
   NADP + tetrahydrodipicolinate ⇌ NADPH + H+ + Dihydrodipicolinate  (cytosol)
   Genes: rum:CK1_24380

8. DAPE, EC 5.1.1.7
   LL-2,6-Diaminopimelate ⇌ meso-2,6-Diaminopimelate  (cytosol)
   Genes: rum:CK1_22910

9. DAP-decarboxylase, EC 4.1.1.20
   meso-2,6-Diaminopimelate + H+ → L-Lysine + CO2  (cytosol)
   Genes: blab:EYS05_16575 or caer:CSV91_01285

10. N6-(L-1,3-Dicarboxypropyl)-L-Lysine:Nad+ Oxidoreductase (L-Lysine-Forming), EC 1.5.1.7
   Saccharopine + H2O + NAD ⇌ NADH + 2-Oxoglutarate + L-Lysine + H+  (cytosol)
   Genes: blab:EYS05_12810

11. Udp-N-Acetylmuramoyl-L-Alanyl-D-Glutamate:(L)-Meso-2,6-Diaminoheptanedioate Gamma-Ligase (Adp-Forming), EC 6.3.2.13
   ATP + meso-2,6-Diaminopimelate + UDP-N-acetylmuramoyl-L-alanyl-D-glutamate → UDP-N-acetylmuramoyl-L-alanyl-D-gamma-glutamyl-meso-2-6-diaminopimelate + ADP + Phosphate + H+  (cytosol)
   Genes: blab:EYS05_09320

12. UDP-N-acetylmuramoyl-L-alanyl-D-glutamyl-meso-2,6-diaminopimeloyl-D-alanyl-D-alanine synthetase, EC 6.3.2.10, 6.3.2.15
   UDP-N-acetylmuramoyl-L-alanyl-D-gamma-glutamyl-meso-2-6-diaminopimelate + ATP + Ala-Ala ⇌ UDP-N-acetylmuramoyl-L-alanyl-D-glutamyl-6-carboxy-L-lysyl-D-alanyl- D-alanine + ADP + Phosphate + H+  (cytosol)
   Genes: slac:SKTS_14590 or dsf:UWK_01734 or halk:CUU95_12670 or rum:CK1_24650

13. meso-2,6-diaminoheptanedioate:NADP+ oxidoreductase (deaminating), EC 1.4.1.16
   H2O + NADP + meso-2,6-Diaminopimelate ⇌ L-2-Amino-6-oxopimelate + NADPH + NH3 + H+  (cytosol)
   Genes: rum:CK1_20790

Genes: rum:CK1_21260, blab:EYS05_02020, blab:EYS05_16575, caer:CSV91_01285, blab:EYS05_00690, rum:CK1_12060, rum:CK1_22910, cazo:G3A45_07970, blab:EYS05_02735, cck:Ccar_08480, eac:EAL2_c09840, bpro:PMF13cell1_04093, dgi:Desgi_0526, boa:Bovatus_02363, slac:SKTS_14590, dsf:UWK_01734, halk:CUU95_12670, rum:CK1_24650, blab:EYS05_09320, rum:CK1_20790, rum:CK1_24380, blab:EYS05_12810